Generated from BioCyc Pathway/Genome Database (SystemsBioinformatics/pub-data): adenosylcobinamide-GDP biosynthesis from cobyrinate a,c-diamide
Organism: Pseudomonas putida KT2440
5 reactions and 5 genes.

1. adenosylcobyric acid synthase (glutamine-hydrolysing), EC 6.3.5.10
   adenosyl-cobyrinate a,c-diamide + 4 L-glutamine + 4 H2O + 4 ATP → adenosylcobyrate + 4 L-glutamate + 4 phosphate + 4 ADP + 4 H+  (CCO-CYTOSOL)
   Genes: PP_1677
   Note: BIOCYC: R345-RXN

2. adenosylcobyric acid:(R)-1-aminopropan-2-yl phosphate ligase, EC 6.3.1.10
   (R)-1-amino-2-propanol O-2-phosphate + adenosylcobyrate + ATP → adenosyl-cobinamide phosphate + phosphate + ADP + H+  (CCO-CYTOSOL)
   Genes: (PP_1675) or (PP_1676)
   Note: BIOCYC: RXN-6261

3. ATP:cob(I)yrinic acid-a,c-diamide Cobeta-adenosyltransferase
   2 cob(I)yrinate a,c-diamide-[corrinoid adenosyltranferase] + 2 ATP → 2 a + 2 adenosyl-cobyrinate a,c-diamide + 2 triphosphate  (CCO-CYTOSOL)
   Genes: (PP_1349) or (PP_1672)
   Note: BIOCYC: R344-RXN

4. RXN-19344
   a + cob(II)yrinate a,c-diamide → cob(II)yrinate a,c-diamide-[corrinoid adenosyltranferase]  (CCO-CYTOSOL)
   Genes: (PP_1349) or (PP_1672)
   Note: BIOCYC: RXN-19344

5. cob(II)yrinic acid-a,c-diamide:FMN oxidoreductase
   2 cob(II)yrinate a,c-diamide-[corrinoid adenosyltranferase] + a [reduced flavoprotein] → 2 cob(I)yrinate a,c-diamide-[corrinoid adenosyltranferase] + an [oxidized flavoprotein] + 2 H+  (CCO-CYTOSOL)
   Note: BIOCYC: R343-RXN